# De Novo Triacylglycerol Biosynthesis TG(24:0/18:3(9Z,12Z,15Z)/22:5(7Z,10Z,13Z,16Z,19Z)) (SMP0134887)

Organism: Mus musculus
Category: Metabolite Pathway / Metabolic

## Reactions among these elements
1. Dihydroxyacetone phosphate + NADH => Glycerol 3-phosphate + NAD; enzyme: Glycerol-3-phosphate dehydrogenase [NAD(+)], cytoplasmic (Gpd1)
2. Tetracosanoyl-CoA   + Glycerol 3-phosphate => Coenzyme A + LysoPA(24:0/0:0); enzyme: Glycerol-3-phosphate acyltransferase (Gpam)
3. LysoPA(24:0/0:0) + α-Linolenoyl-CoA => Coenzyme A + PA(24:0/18:3(9Z,12Z,15Z)); enzyme: 1-Acyl-sn-glycerol-3-phosphate acyltransferase
4. PA(24:0/18:3(9Z,12Z,15Z)) + Water => DG(24:0/18:3(9Z,12Z,15Z)/0:0) + Phosphate; enzyme: Phosphatidate phosphatase
5. DG(24:0/18:3(9Z,12Z,15Z)/0:0) + Clupanodonoyl-CoA => TG(24:0/18:3(9Z,12Z,15Z)/22:5(7Z,10Z,13Z,16Z,19Z)) + Coenzyme A; enzyme: Diacylglycerol O-acyltransferase

## Proteins
Glycerol-3-phosphate dehydrogenase [NAD(+)], cytoplasmic (Gpd1, P13707)

## Metabolites
Clupanodonoyl-CoA; Coenzyme A; DG(24:0/18:3(9Z,12Z,15Z)/0:0); Dihydroxyacetone phosphate; Glycerol 3-phosphate; Hydrogen Ion; LysoPA(24:0/0:0); NAD; NADH; PA(24:0/18:3(9Z,12Z,15Z)); Phosphate; Tetracosanoyl-CoA  ; TG(24:0/18:3(9Z,12Z,15Z)/22:5(7Z,10Z,13Z,16Z,19Z)); Water; α-Linolenoyl-CoA

## Summary
A triglyceride (TG, triacylglycerol, TAG, or triacylglyceride) is an ester derived from glycerol and three fatty acids. Triglycerides are the main constituents of body fat in humans and other animals, as well as vegetable fat. They are also present in the blood to enable the bidirectional transference of adipose fat and blood glucose from the liver, and are a major component of human skin oils. (Wikipedia) De novo biosynthesis of triglycerides is also known as the phosphatidic acid pathway, and it is mainly associated with the liver and adipose tissue. All membrane-localized enzymes are coloured dark green in the image. First, dihydroxyacetone phosphate (or glycerone phosphate) from glycolysis is used by the cytosolic enzyme glycerol-3-phosphate dehydrogenase [NAD(+)] to synthesize sn-glycerol 3-phosphate. Second, the mitochondrial outer membrane enzyme glycerol-3-phosphate acyltransferase esterifies an acyl-group to the sn-1 position of sn-glycerol 3-phosphate to form 1-acyl-sn-glycerol 3-phosphate (lysophosphatidic acid or LPA). The next three steps are localized to the endoplasmic reticulum membrane. The enzyme 1-acyl-sn-glycerol-3-phosphate acyltransferase converts LPA into phosphatidic acid (1,2-diacyl-sn-glycerol 3-phosphate) by esterifying an acyl-group to the sn-2 position of the glycerol backbone. Next, magnesium-dependent phosphatidate phosphatase catalyzes the conversion of phosphatidic acid into diacylglycerol. Last, the enzyme diacylglycerol O-acyltransferase synthesizes triacylglycerol from diacylglycerol and a fatty acyl-CoA.

## References
PMID 3027100, PMID 3755721, PMID 3015943, PMID 1721057, PMID 16682971, PMID 16141072, PMID 9299423, PMID 14656967, PMID 15367102, PMID 11792863, PMID 11138012, PMID 9789033